SRR9274652.asm1 (Gibbons-Lab/2021_microbiome_course_data): Oxidative Phosphorylation
Organism: an organism or community that the file does not name
14 reactions and 16 genes.
The model file names no subsystems; reactions are grouped by the subsystem or pathway that their identifiers have in BiGG, VMH, KEGG or MetaCyc, so a group may be only a fragment of its pathway.

reaction | equation | compartment | EC | gene rule | PMID
ATPS4rpp: ATP synthase (four protons for one ATP) (periplasm) | ADP [cytosol] + 4 H+ [periplasm] + Phosphate [cytosol] <-> ATP [cytosol] + H2O [cytosol] + 3 H+ [cytosol] | several | 3.6.3.14 | (k141_7_46 and k141_7_48) or (k141_7_47 and k141_7_48) or (k141_7_46 and k141_7_47 and k141_7_48) | -
CA2abc: Calcium transport via ABC system | ATP [cytosol] + Calcium [extracellular space] + H2O [cytosol] -> ADP [cytosol] + Calcium [cytosol] + H+ [cytosol] + Phosphate [cytosol] | several | 3.6.3.8 | k141_11_26 | -
NADH5: NADH dehydrogenase (ubiquinone-8 ) | H+ + NADH + Ubiquinone-8 -> NAD+ + Ubiquinol-8 | cytosol | - | k141_32_18 | -
NADPHQR2: NADPH Quinone Reductase (Ubiquinone-8) | H+ + NADPH + Ubiquinone-8 -> NADP+ + Ubiquinol-8 | cytosol | - | k141_32_18 | -
NADTRHD: NAD transhydrogenase | NAD+ + NADPH -> NADH + NADP+ | cytosol | 1.6.1.1, 1.6.1.2, 1.6.1.3 | k141_29_134 or (k141_29_134 and k141_29_136) or (k141_29_134 and k141_29_135 and k141_29_136) | -
PPK: Polyphosphate kinase | ATP + Phosphate -> ADP + Diphosphate | cytosol | - | k141_27_21 or k141_32_92 | -
PPK2: Polyphosphate kinase | ATP + Diphosphate -> ADP + Inorganic triphosphate | cytosol | - | k141_27_21 or k141_32_92 | -
SUCD4: Succinate dehyrdogenase | FADH2 + Ubiquinone-8 -> FAD + Ubiquinol-8 | cytosol | - | k141_32_73 and k141_32_74 | -
SUCDi: Succinate dehydrogenase (irreversible) | Ubiquinone-8 + Succinate -> Fumarate + Ubiquinol-8 | cytosol | - | k141_32_73 or (k141_32_73 and k141_32_74) | -
TETDHpp3: Tetrathionate Dehydrogenase ubiquinone 8  periplasm | Ubiquinol-8 [cytosol] + Tetrathionate [periplasm] -> 2 H+ [periplasm] + Ubiquinone-8 [cytosol] + 2 Thiosulfate [periplasm] | several | - | - | -
THD2pp: NAD(P) transhydrogenase (periplasm) | 2 H+ [periplasm] + NADH [cytosol] + NADP+ [cytosol] -> 2 H+ [cytosol] + NAD+ [cytosol] + NADPH [cytosol] | several | 1.6.1.1 | k141_29_134 and k141_29_136 | -
TRDR: Thioredoxin reductase (NADPH) | H+ + NADPH + Oxidized thioredoxin -> NADP+ + Reduced thioredoxin | cytosol | 1.6.4.5, 1.8.1.9 | k141_14_11 or k141_27_152 or (k141_14_11 and k141_27_152) | -
CYTBD2pp: Cytochrome oxidase bd (menaquinol-8: 2 protons) (periplasm) | 2 H+ [cytosol] + Menaquinol 8 [cytosol] + 0.5 O2 [cytosol] -> H2O [cytosol] + 2 H+ [periplasm] + Menaquinone 8 [cytosol] | several | - | k141_32_190 | -
NADPHQR3: NADPH Quinone Reductase (Menaquinone-8) | H+ + Menaquinone 8 + NADPH -> Menaquinol 8 + NADP+ | cytosol | - | k141_29_161 | -

Genes: k141_7_46, k141_7_48, k141_7_47, k141_11_26, k141_32_190, k141_32_18, k141_29_161, k141_29_134, k141_29_136, k141_29_135, k141_27_21, k141_32_92, k141_32_73, k141_32_74, k141_14_11, k141_27_152